Purine metabolism in an organism or community that the file does not name
Subsystem of iEaed (maureencarey/paradigm), a genome-scale metabolic model of an organism or community that the file does not name. It holds 7 reactions and 4 genes.
The model file names no subsystems; reactions are grouped by the subsystem or pathway that their identifiers have in BiGG, VMH, KEGG or MetaCyc, so a group may be only a fragment of its pathway.

1. Adenylate kinase
   DTMP + Ttp → DTDP + Tdp  (cytoplasm)

2. Nucleoside diphosphate kinase  ATPIDP, EC 2.7.4.6
   ATP + IDP → ADP + ITP  (cytoplasm)

3. Adenylate kinase
   Trimetaphosphate P3O9 + Ttp → 2 Tdp  (cytoplasm)

4. Guanylate cyclase, EC 4.6.1.1, 4.6.1.2
   GTP → 3',5'-Cyclic GMP + H+ + Diphosphate  (cytoplasm)
   Genes: EDEG_00848 or EDEG_02843 or EDEG_03525

5. DGTP:pyruvate 2-O-phosphotransferase, cytosol, EC 2.7.1.40
   DGDP + H+ + Phosphoenolpyruvate → DGTP + Pyruvate  (cytoplasm)
   Genes: EDEG_01311

6. ATP:dGDP phosphotransferase, mitochondria, EC 2.7.4.6
   ATP + DGDP + H+ → ADP + DGTP  (cytoplasm)

7. ATP:GDP phosphotransferase, mitochondria, EC 2.7.4.6
   ATP + GDP + H+ → ADP + GTP  (cytoplasm)

Genes: EDEG_00848, EDEG_02843, EDEG_03525, EDEG_01311